A KEGG organism pathway
Organism: Platalea leucorodia (Eurasian spoonbill) (Eukaryotes > Animals > Birds > Pelecaniformes)
The steps and any description are KEGG's general ones. This genome's genes are matched to them by orthology.
Only part of this genome's gene assignments is listed here. (part 2 of 4)

## Reaction sequence 18 (genes listed for only part of it)
(2) alpha-D-Glucose 6-phosphate <=> D-Glucose 1-phosphate. D-Glucose 1-phosphate <=> alpha-D-Glucose 6-phosphate (R00959, EC 5.4.2.2). Catalysed by phosphoglucomutase: PGM1 (309590526).
(3) D-Glucose 1-phosphate <=> UDP-glucose. Reaction R00289.

## Reaction sequence 19 (genes listed for only part of it)
(1) D-Galactose <=> alpha-D-Galactose (R10619, EC 5.1.3.3). Catalysed by aldose 1-epimerase: GALM (309587698).
(2) alpha-D-Galactose <=> alpha-D-Galactose 1-phosphate. Reaction R01092.
(3) alpha-D-Galactose 1-phosphate + UDP-glucose <=> UDP-alpha-D-galactose + D-Glucose 1-phosphate. Reaction R00955.
(4) UDP-alpha-D-galactose <=> UDP-glucose. UDP-glucose <=> UDP-alpha-D-galactose (R00291, EC 5.1.3.2). Catalysed by UDP-glucose 4-epimerase: GALE (309598659).

## Reaction sequence 20 (genes listed for only part of it)
(1) N-Acylsphingosine <=> Galactosylceramide. Reaction R01500.
(2) Galactosylceramide <=> Sulfatide. 3'-Phosphoadenylyl sulfate + Galactosylceramide <=> Adenosine 3',5'-bisphosphate + Sulfatide (R04017, EC 2.8.2.11). Catalysed by galactosylceramide sulfotransferase: GAL3ST1 (309596433).
(3) New starting compound: 1-Alkyl-2-acylglycerol <=> Galactosyl-1-alkyl-2-acylglycerol. Reaction R10804.
(4) Galactosyl-1-alkyl-2-acylglycerol <=> Seminolipid. 3'-Phosphoadenylyl sulfate + Galactosyl-1-alkyl-2-acylglycerol <=> Adenosine 3',5'-bisphosphate + Seminolipid (R10805, EC 2.8.2.11). Catalysed by galactosylceramide sulfotransferase: GAL3ST1.

## Reaction sequence 21 (genes listed for only part of it)
(1) sn-Glycerol 3-phosphate <=> 1-Acyl-sn-glycerol 3-phosphate. Reaction R00851.
(2) 1-Acyl-sn-glycerol 3-phosphate <=> Phosphatidate. Phosphatidate + CoA <=> 1-Acyl-sn-glycerol 3-phosphate + Acyl-CoA (R02241, EC 2.3.1.51). Catalysed by lysocardiolipin and lysophospholipid acyltransferase: LCLAT1 (309588190); lysophosphatidic acid acyltransferase / lysophosphatidylinositol acyltransferase: AGPAT3 (309587127), AGPAT4 (309587831).
(3) Phosphatidate <=> 1,2-Diacyl-sn-glycerol. Phosphatidate + H2O <=> 1,2-Diacyl-sn-glycerol + Orthophosphate (R02239, EC 3.1.3.4). Catalysed by phospholipid phosphatase: PLPP3 (309591386), PLPP2 (309599618), PLPP1 (309602783); phosphatidate phosphatase LPIN: LPIN1 (309588412), LPIN2 (309596464), LPIN3 (309596927).
(4) 1,2-Diacyl-sn-glycerol <=> Triacylglycerol. Reaction R02251.

## Reaction sequence 22 (genes listed for only part of it)
(1) Choline <=> Choline phosphate. ATP + Choline <=> ADP + Choline phosphate (R01021, EC 2.7.1.32). Catalysed by choline/ethanolamine kinase: CHKB, CHKA.
(2) Choline phosphate <=> CDP-choline. CTP + Choline phosphate <=> Diphosphate + CDP-choline (R01890, EC 2.7.7.15). Catalysed by choline-phosphate cytidylyltransferase: PCYT1B (309586800), PCYT1A (309594492).
(3) CDP-choline <=> Phosphatidylcholine. Reaction R01321.

## Further reactions
- Cholesterol <=> 7alpha-Hydroxycholesterol. Cholesterol + Oxygen + [Reduced NADPH---hemoprotein reductase] <=> 7alpha-Hydroxycholesterol + [Oxidized NADPH---hemoprotein reductase] + H2O (R01463, EC 1.14.14.23). Catalysed by cholesterol 7alpha-monooxygenase: CYP7A1 (309589988).
- 3-Hydroxypropionyl-CoA <=> Propenoyl-CoA. 3-Hydroxypropionyl-CoA <=> Propenoyl-CoA + H2O (R03045, EC 4.2.1.17). Catalysed by enoyl-CoA hydratase / 3-hydroxyacyl-CoA dehydrogenase / 3,2-trans-enoyl-CoA isomerase: EHHADH.
- Propanoyl-CoA <=> (S)-Methylmalonyl-CoA. ATP + Propanoyl-CoA + HCO3- <=> ADP + Orthophosphate + (S)-Methylmalonyl-CoA (R01859, EC 6.4.1.3). Catalysed by propionyl-CoA carboxylase beta subunit: PCCB (309594165).
- (R)-Methylmalonyl-CoA <=> Succinyl-CoA (R00833, EC 5.4.99.2). Catalysed by methylmalonyl-CoA mutase: MMUT (309588379).
- Fumarate <=> (S)-Malate. (S)-Malate <=> Fumarate + H2O (R01082, EC 4.2.1.2). Catalysed by fumarate hydratase, class II: FH (309591604).
- 4,4-Dimethyl-5alpha-cholesta-8,14,24-trien-3beta-ol <=> 14-Demethyllanosterol. 14-Demethyllanosterol + NADP+ <=> 4,4-Dimethyl-5alpha-cholesta-8,14,24-trien-3beta-ol + NADPH + H+ (R05639, EC 1.3.1.70). Catalysed by Delta14-sterol reductase (lamin-B receptor): LBR (309588048).
- 14-Demethyllanosterol <=> 4alpha-Methylzymosterol-4-carboxylate. 14-Demethyllanosterol + 6 Ferrocytochrome b5 + 3 Oxygen + 6 H+ <=> 4alpha-Methylzymosterol-4-carboxylate + 6 Ferricytochrome b5 + 4 H2O (R07509, EC 1.14.18.9). Catalysed by methylsterol monooxygenase: MSMO1 (309592691).
- 4alpha-Methylzymosterol <=> 4alpha-Carboxy-5alpha-cholesta-8,24-dien-3beta-ol. 4alpha-Methylzymosterol + 6 Ferrocytochrome b5 + 3 Oxygen + 6 H+ <=> 4alpha-Carboxy-5alpha-cholesta-8,24-dien-3beta-ol + 6 Ferricytochrome b5 + 4 H2O (R12403, EC 1.14.18.9). Catalysed by methylsterol monooxygenase: MSMO1.
- OPC8-CoA <=> trans-2-Enoyl-OPC8-CoA. OPC8-CoA + FAD <=> trans-2-Enoyl-OPC8-CoA + FADH2 (R07888, EC 1.3.3.6). Catalysed by acyl-CoA oxidase: ACOX3, ACOX1.
- OPC6-CoA <=> trans-2-Enoyl-OPC6-CoA. OPC6-CoA + FAD <=> trans-2-Enoyl-OPC6-CoA + FADH2 (R07892, EC 1.3.3.6). Catalysed by acyl-CoA oxidase: ACOX3, ACOX1.
- OPC4-CoA <=> trans-2-Enoyl-OPC4-CoA. OPC4-CoA + FAD <=> trans-2-Enoyl-OPC4-CoA + FADH2 (R07896, EC 1.3.3.6). Catalysed by acyl-CoA oxidase: ACOX3, ACOX1.
- (GlcNAc)2 (Man)1 (PP-Dol)1 <=> (GlcNAc)2 (Man)2 (PP-Dol)1. GDP-D-mannose + G00003 <=> GDP + G00004 (R05973, EC 2.4.1.132). Catalysed by alpha-1,3/alpha-1,6-mannosyltransferase: ALG2 (309603517).
- (GlcNAc)2 (Man)2 (PP-Dol)1 <=> (GlcNAc)2 (Man)3 (PP-Dol)1. GDP-D-mannose + G00004 <=> GDP + G00005 (R06238, EC 2.4.1.257). Catalysed by alpha-1,3/alpha-1,6-mannosyltransferase: ALG2.
- Pyruvate <=> Oxaloacetate. ATP + Pyruvate + HCO3- <=> ADP + Orthophosphate + Oxaloacetate (R00344, EC 6.4.1.1). Catalysed by pyruvate carboxylase: LOC309604216 (309604216).
- Isocitrate <=> cis-Aconitate. Isocitrate <=> cis-Aconitate + H2O (R01900, EC 4.2.1.3). Catalysed by aconitate hydratase: ACO2 (309589795), ACO1 (309602298).
- cis-Aconitate <=> Citrate. Citrate <=> cis-Aconitate + H2O (R01325, EC 4.2.1.3). Catalysed by aconitate hydratase: ACO2, ACO1.
- 5-Phosphoribosylamine <=> 5'-Phosphoribosylglycinamide. ATP + 5-Phosphoribosylamine + Glycine <=> ADP + Orthophosphate + 5'-Phosphoribosylglycinamide (R04144, EC 6.3.4.13). Catalysed by phosphoribosylamine--glycine ligase / phosphoribosylglycinamide formyltransferase / phosphoribosylformylglycinamidine cyclo-ligase: LOC309586661 (309586661), GART (309604443).
- 5'-Phosphoribosylglycinamide <=> 5'-Phosphoribosyl-N-formylglycinamide. 10-Formyltetrahydrofolate + 5'-Phosphoribosylglycinamide <=> Tetrahydrofolate + 5'-Phosphoribosyl-N-formylglycinamide (R04325, EC 2.1.2.2). Catalysed by phosphoribosylamine--glycine ligase / phosphoribosylglycinamide formyltransferase / phosphoribosylformylglycinamidine cyclo-ligase: LOC309586661, GART.
- 2-(Formamido)-N1-(5'-phosphoribosyl)acetamidine <=> Aminoimidazole ribotide. ATP + 2-(Formamido)-N1-(5'-phosphoribosyl)acetamidine <=> ADP + Orthophosphate + Aminoimidazole ribotide (R04208, EC 6.3.3.1). Catalysed by phosphoribosylamine--glycine ligase / phosphoribosylglycinamide formyltransferase / phosphoribosylformylglycinamidine cyclo-ligase: LOC309586661, GART.
- (R)-Mevalonate <=> (R)-5-Phosphomevalonate. ATP + (R)-Mevalonate <=> ADP + (R)-5-Phosphomevalonate (R02245, EC 2.7.1.36). Catalysed by mevalonate kinase: MVK (309596572).
- (GlcNAc)1 (Man)1 (Ser/Thr)1 <=> O-mannose core M3. G13087 + UDP-N-acetyl-D-galactosamine <=> O-mannose core M3 + UDP (R12292, EC 2.4.1.313). Catalysed by beta-1,3-N-acetylgalactosaminyltransferase 2: B3GALNT2 (309587904).
- O-mannose core M3 <=> Phospho-core M3. O-mannose core M3 + ATP <=> Phospho-core M3 + ADP (R12293, EC 2.7.1.183). Catalysed by glycoprotein-mannosyl O6-kinase: POMK (309592356).
- Hydroxypyruvate <=> D-Glycerate. D-Glycerate + NAD+ <=> Hydroxypyruvate + NADH + H+ (R01388, EC 1.1.1.81). Catalysed by glyoxylate/hydroxypyruvate reductase: GRHPR (309602456).
- L-Glutamate <=> L-Glutamyl-tRNA(Glu). tRNA(Glu) + L-Glutamate + ATP <=> L-Glutamyl-tRNA(Glu) + Diphosphate + AMP (R05578, EC 6.1.1.17). Catalysed by glutamyl-tRNA synthetase: EARS2 (309590745).
- Hydroxypyruvate <=> D-Glycerate. D-Glycerate + NADP+ <=> Hydroxypyruvate + NADPH + H+ (R01392, EC 1.1.1.79, 1.1.1.81). Catalysed by glyoxylate/hydroxypyruvate reductase: GRHPR.
- Malonyl-[acp] methyl ester <=> 3-Ketoglutaryl-[acp] methyl ester. Malonyl-[acp] methyl ester + Malonyl-[acyl-carrier protein] <=> 3-Ketoglutaryl-[acp] methyl ester + CO2 + Acyl-carrier protein (R10115, EC 2.3.1.179). Catalysed by 3-oxoacyl-[acyl-carrier-protein] synthase II: OXSM.
- Glutaryl-[acp] methyl ester <=> 3-Ketopimeloyl-[acp] methyl ester. Glutaryl-[acp] methyl ester + Malonyl-[acyl-carrier protein] <=> 3-Ketopimeloyl-[acp] methyl ester + CO2 + Acyl-carrier protein (R10119, EC 2.3.1.179). Catalysed by 3-oxoacyl-[acyl-carrier-protein] synthase II: OXSM.
- Dodecanoyl-[acyl-carrier protein] <=> Dodecanoic acid. Dodecanoyl-[acyl-carrier protein] + H2O <=> Acyl-carrier protein + Dodecanoic acid (R04014, EC 3.1.2.21). Catalysed by medium-chain acyl-[acyl-carrier-protein] hydrolase: OLAH (309598745).
- Uridine <=> alpha-D-Ribose 1-phosphate. Uridine + Orthophosphate <=> Uracil + alpha-D-Ribose 1-phosphate (R01876, EC 2.4.2.3). Catalysed by uridine phosphorylase: UPP1 (309589428), UPP2 (309590367).
- 1-Phosphatidyl-D-myo-inositol <=> (GlcNAc)1 (Ino-P)1. UDP-N-acetyl-D-glucosamine + 1-Phosphatidyl-D-myo-inositol <=> UDP + G00143 (R05916, EC 2.4.1.198). Catalysed by phosphatidylinositol N-acetylglucosaminyltransferase subunit Q: PIGQ (309591291).
- (GlcNAc)1 (Ino-P)1 <=> (GlcN)1 (Ino-P)1. G00143 + H2O <=> G00144 + Acetate (R05917, EC 3.5.1.89). Catalysed by N-acetylglucosaminylphosphatidylinositol deacetylase: PIGL (309598244).
- (GlcN)1 (Ino(acyl)-P)1 (Man)2 <=> (GlcN)1 (Ino(acyl)-P)1 (Man)2 (EtN)1 (P)1. G13128 + Phosphatidylethanolamine <=> G00148 + 1,2-Diacyl-sn-glycerol (R12351, EC 2.7.-.-). Catalysed by GPI ethanolamine phosphate transferase 1: PIGN (309594621).
- (GlcN)1 (Ino(acyl)-P)1 (Man)3 (EtN)1 (P)1 <=> (GlcN)1 (Ino(acyl)-P)1 (Man)3 (EtN)2 (P)2. Phosphatidylethanolamine + G00149 <=> 1,2-Diacyl-sn-glycerol + G13044 (R08107, EC 2.7.-.-). Catalysed by GPI ethanolamine phosphate transferase 2/3 subunit F: PIGF (309587928).
- (GlcN)1 (Ino(acyl)-P)1 (Man)3 (EtN)2 (P)2 <=> (GlcN)1 (Ino(acyl)-P)1 (Man)3 (EtN)3 (P)3. Phosphatidylethanolamine + G13044 <=> 1,2-Diacyl-sn-glycerol + G13152 (R12702, EC 2.7.-.-). Catalysed by GPI ethanolamine phosphate transferase 2/3 subunit F: PIGF.
- UDP-glucose <=> UDP-glucuronate. UDP-glucose + H2O + 2 NAD+ <=> UDP-glucuronate + 2 NADH + 2 H+ (R00286, EC 1.1.1.22). Catalysed by UDPglucose 6-dehydrogenase: UGDH (309592700).
- D-Glucuronate <=> L-Gulonate. L-Gulonate + NADP+ <=> D-Glucuronate + NADPH + H+ (R01481, EC 1.1.1.2). Catalysed by alcohol dehydrogenase (NADP+): AKR1A1 (309591391).
- D-Xylulose <=> D-Xylulose 5-phosphate. ATP + D-Xylulose <=> ADP + D-Xylulose 5-phosphate (R01639, EC 2.7.1.17). Catalysed by xylulokinase: XYLB (309598796).
- L-Cystathionine <=> L-Homocysteine. L-Cystathionine + H2O <=> L-Homocysteine + Ammonia + Pyruvate (R01286, EC 4.4.1.13). Catalysed by kynurenine---oxoglutarate transaminase / cysteine-S-conjugate beta-lyase / glutamine---phenylpyruvate transaminase: KYAT3 (309590862).
- Core fucose <=> (Gal)2 (GlcNAc)4 (LFuc)1 (Man)3 (Asn)1. 2 UDP-D-galactose + Core fucose <=> 2 UDP + G00017 (R05989, EC 2.4.1.38). Catalysed by beta-1,4-galactosyltransferase 1: B4GALT1 (309602983).
- (GlcA)2 (GlcN)1 (GlcNAc)1 (LIdoA)1 (S)3 <=> (GlcA)2 (GlcN)1 (GlcNAc)1 (S)3. G13035 + H2O <=> G13036 + L-Iduronic acid (R07813, EC 3.2.1.76). Catalysed by L-iduronidase: IDUA (309602710).
- (GlcA)2 (GlcN)1 (GlcNAc)1 (S)2 <=> (GlcA)2 (GlcNAc)2 (S)2. Acetyl-CoA + G13037 <=> CoA + G13038 (R07815, EC 2.3.1.78). Catalysed by heparan-alpha-glucosaminide N-acetyltransferase: HGSNAT (309591923).
- 5-Carboxy-2-pentenoyl-CoA <=> (3S)-3-Hydroxyadipyl-CoA. 5-Carboxy-2-pentenoyl-CoA + H2O <=> (3S)-3-Hydroxyadipyl-CoA (R06942, EC 4.2.1.17). Catalysed by enoyl-CoA hydratase / 3-hydroxyacyl-CoA dehydrogenase / 3,2-trans-enoyl-CoA isomerase: EHHADH.
- (3S)-3-Hydroxyadipyl-CoA <=> 3-Oxoadipyl-CoA. (3S)-3-Hydroxyadipyl-CoA + NAD+ <=> 3-Oxoadipyl-CoA + NADH + H+ (R06941, EC 1.1.1.35). Catalysed by enoyl-CoA hydratase / 3-hydroxyacyl-CoA dehydrogenase / 3,2-trans-enoyl-CoA isomerase: EHHADH.
- Deamino-NAD+ <=> NAD+. ATP + Deamino-NAD+ + L-Glutamine + H2O <=> AMP + Diphosphate + NAD+ + L-Glutamate (R00257, EC 6.3.5.1). Catalysed by NAD+ synthase (glutamine-hydrolysing): NADSYN1 (309593819).
- 2-Polyprenyl-3-methyl-6-methoxy-1,4-benzoquinone <=> 2-Polyprenyl-3-methyl-5-hydroxy-6-methoxy-1,4-benzoquinone. 2-Polyprenyl-3-methyl-6-methoxy-1,4-benzoquinone + NADH + Oxygen <=> 2-Polyprenyl-3-methyl-5-hydroxy-6-methoxy-1,4-benzoquinone + NAD+ + H2O (R13408, EC 1.14.13.253). Catalysed by 3-demethoxyubiquinone 3-hydroxylase (NADH): COQ7 (309591509).
- 4-Methyl-2-oxopentanoate + Thiamin diphosphate <=> 3-Methyl-1-hydroxybutyl-ThPP + CO2 (R07601, EC 1.2.4.4). Catalysed by 2-oxoisovalerate dehydrogenase E1 component subunit alpha: BCKDHA (309600849).
- 3-Methyl-1-hydroxybutyl-ThPP + Enzyme N6-(lipoyl)lysine <=> [Dihydrolipoyllysine-residue (2-methylpropanoyl)transferase] S-(3-methylbutanoyl)dihydrolipoyllysine + Thiamin diphosphate (R07602, EC 1.2.4.4). Catalysed by 2-oxoisovalerate dehydrogenase E1 component subunit alpha: BCKDHA.
- Enzyme N6-(dihydrolipoyl)lysine <=> Enzyme N6-(lipoyl)lysine. Enzyme N6-(dihydrolipoyl)lysine + NAD+ <=> Enzyme N6-(lipoyl)lysine + NADH + H+ (R07618, EC 1.8.1.4). Catalysed by dihydrolipoyl dehydrogenase: DLD.
- 3-Methylglutaconyl-CoA <=> (S)-3-Hydroxy-3-methylglutaryl-CoA. (S)-3-Hydroxy-3-methylglutaryl-CoA <=> 3-Methylglutaconyl-CoA + H2O (R02085, EC 4.2.1.18). Catalysed by methylglutaconyl-CoA hydratase: AUH (309602922).
- (6Z,9Z,12Z,15Z,18Z,21Z)-Tetracosahexaenoyl-CoA => (2E,6Z,9Z,12Z,15Z,18Z,21Z)-Tetracosaheptaenoyl-CoA. (6Z,9Z,12Z,15Z,18Z,21Z)-Tetracosahexaenoyl-CoA + Oxygen <=> (2E,6Z,9Z,12Z,15Z,18Z,21Z)-Tetracosaheptaenoyl-CoA + Hydrogen peroxide (R07934, EC 1.3.3.6). Catalysed by acyl-CoA oxidase: ACOX3, ACOX1.
- (6Z,9Z,12Z,15Z,18Z)-Tetracosapentaenoyl-CoA => (2E,6Z,9Z,12Z,15Z,18Z)-Tetracosahexaenoyl-CoA. (6Z,9Z,12Z,15Z,18Z)-Tetracosapentaenoyl-CoA + Oxygen <=> (2E,6Z,9Z,12Z,15Z,18Z)-Tetracosahexaenoyl-CoA + Hydrogen peroxide (R07950, EC 1.3.3.6). Catalysed by acyl-CoA oxidase: ACOX3, ACOX1.
- L-Citrulline + L-Aspartate <=> N-(L-Arginino)succinate. ATP + L-Citrulline + L-Aspartate <=> AMP + Diphosphate + N-(L-Arginino)succinate (R01954, EC 6.3.4.5). Catalysed by argininosuccinate synthase: ASS1 (309597853).
- (R)-4'-Phosphopantothenoyl-L-cysteine <=> Pantetheine 4'-phosphate. (R)-4'-Phosphopantothenoyl-L-cysteine <=> Pantetheine 4'-phosphate + CO2 (R03269, EC 4.1.1.36). Catalysed by phosphopantothenoylcysteine decarboxylase: PPCDC (309595097).
- Acetate <=> Acetyl-CoA. ATP + Acetate + CoA <=> AMP + Diphosphate + Acetyl-CoA (R00235, EC 6.2.1.1). Catalysed by acetyl-CoA synthetase: ACSS1 (309587974), LOC309593215 (309593215), ACSS2 (309596966).
- L-Gulonate <=> L-Gulono-1,4-lactone. L-Gulono-1,4-lactone + H2O <=> L-Gulonate (R02933, EC 3.1.1.17). Catalysed by gluconolactonase: LOC309587053 (309587053).
- 2-Amino-3-carboxymuconate semialdehyde <=> 2-Aminomuconate semialdehyde. 2-Amino-3-carboxymuconate semialdehyde <=> 2-Aminomuconate semialdehyde + CO2 (R04323, EC 4.1.1.45). Catalysed by aminocarboxymuconate-semialdehyde decarboxylase: ACMSD (309591875).
- 2-Aminomuconate semialdehyde <=> 2-Aminomuconate. 2-Aminomuconate semialdehyde + NAD+ + H2O <=> 2-Aminomuconate + H+ + NADH (R03889, EC 1.2.1.32). Catalysed by aminomuconate-semialdehyde dehydrogenase: ALDH8A1 (309588018).
- IMP <=> Inosine. IMP + H2O <=> Inosine + Orthophosphate (R01126, EC 3.1.3.5). Catalysed by 5'-nucleotidase: LOC309588340, NT5C2, NT5M, LOC309593562, NT5C, NT5C1A, LOC309601843, LOC309602963.
- AMP <=> Adenosine. AMP + H2O <=> Adenosine + Orthophosphate (R00183, EC 3.1.3.5). Catalysed by 5'-nucleotidase: LOC309588340, NT5C2, NT5M, LOC309593562, NT5C, NT5C1A, LOC309601843, LOC309602963.
- Hypoxanthine <=> Xanthine. Hypoxanthine + NAD+ + H2O <=> Xanthine + NADH + H+ (R01768, EC 1.17.1.4). Catalysed by xanthine dehydrogenase/oxidase: XDH.
- Hypoxanthine <=> Xanthine. Hypoxanthine + Oxygen + H2O <=> Xanthine + Hydrogen peroxide (R01769, EC 1.17.3.2). Catalysed by xanthine dehydrogenase/oxidase: XDH.
- Androsterone <=> Androstan-3alpha,17beta-diol. Androstan-3alpha,17beta-diol + NAD+ <=> Androsterone + NADH + H+ (R13039, EC 1.1.1.-). Catalysed by hydroxysteroid 17beta dehydrogenase 11: LOC309591993 (309591993), LOC309592279 (309592279).
- 2-trans,6-trans-Farnesal <=> Farnesoic acid. 2-trans,6-trans-Farnesal + NAD+ + H2O <=> Farnesoic acid + NADH + H+ (R08146, EC 1.2.1.3). Catalysed by aldehyde dehydrogenase (NAD+): ALDH3A2 (309598086).
- L-Glutamine <=> Carbamoyl phosphate. 2 ATP + L-Glutamine + HCO3- + H2O <=> 2 ADP + Orthophosphate + L-Glutamate + Carbamoyl phosphate (R00575, EC 6.3.5.5). Catalysed by carbamoyl-phosphate synthase / aspartate carbamoyltransferase / dihydroorotase: CAD (309588360).
- Carbamoyl phosphate <=> N-Carbamoyl-L-aspartate. Carbamoyl phosphate + L-Aspartate <=> Orthophosphate + N-Carbamoyl-L-aspartate (R01397, EC 2.1.3.2). Catalysed by carbamoyl-phosphate synthase / aspartate carbamoyltransferase / dihydroorotase: CAD.
- N-Carbamoyl-L-aspartate <=> (S)-Dihydroorotate. (S)-Dihydroorotate + H2O <=> N-Carbamoyl-L-aspartate (R01993, EC 3.5.2.3). Catalysed by carbamoyl-phosphate synthase / aspartate carbamoyltransferase / dihydroorotase: CAD.
- Urocanate <=> 4-Imidazolone-5-propanoate. 4-Imidazolone-5-propanoate <=> Urocanate + H2O (R02914, EC 4.2.1.49). Catalysed by urocanate hydratase: UROC1 (309595276).
- L-Threonine <=> 2-Oxobutanoate. L-Threonine <=> 2-Oxobutanoate + Ammonia (R00996, EC 4.3.1.19). Catalysed by threonine dehydratase: LOC309589202 (309589202).
- dTMP <=> dTDP. ATP + dTMP <=> ADP + dTDP (R02094, EC 2.7.4.9). Catalysed by dTMP kinase: DTYMK (309594664).
- UDP-N-acetyl-alpha-D-glucosamine <=> N-Acetyl-D-mannosamine. UDP-N-acetyl-alpha-D-glucosamine + H2O <=> N-Acetyl-D-mannosamine + UDP (R00414, EC 3.2.1.183). Catalysed by bifunctional UDP-N-acetylglucosamine 2-epimerase / N-acetylmannosamine kinase: GNE (309602904).
- N-Acetyl-D-mannosamine <=> N-Acetyl-D-mannosamine 6-phosphate. ATP + N-Acetyl-D-mannosamine <=> ADP + N-Acetyl-D-mannosamine 6-phosphate (R02705, EC 2.7.1.60). Catalysed by bifunctional UDP-N-acetylglucosamine 2-epimerase / N-acetylmannosamine kinase: GNE.
- 4-Maleylacetoacetate <=> 4-Fumarylacetoacetate (R03181, EC 5.2.1.2). Catalysed by maleylacetoacetate isomerase: GSTZ1 (309593473).
- Propanoyl-CoA <=> Propenoyl-CoA. Propanoyl-CoA + Oxygen <=> Propenoyl-CoA + Hydrogen peroxide (R12356, EC 1.3.3.6). Catalysed by acyl-CoA oxidase: ACOX3, ACOX1.
- 3-Hydroxypropionyl-CoA <=> 3-Hydroxypropanoate. 3-Hydroxypropanoate + CoA <=> 3-Hydroxypropionyl-CoA + H2O (R03158, EC 3.1.2.4). Catalysed by 3-hydroxyisobutyryl-CoA hydrolase: HIBCH (309591184).
- (GalNAc)2 (GlcA)1 (LIdoA)1 (S)2 <=> (GalNAc)2 (GlcA)1 (S)2. G13042 + H2O <=> G12336 + L-Iduronic acid (R07822, EC 3.2.1.76). Catalysed by L-iduronidase: IDUA.
- Sarcosine <=> Glycine. Sarcosine + H2O + Oxygen <=> Glycine + Formaldehyde + Hydrogen peroxide (R00610, EC 1.5.3.1). Catalysed by sarcosine oxidase / L-pipecolate oxidase: PIPOX (309598264).
- L-Serine <=> Pyruvate. L-Serine <=> Pyruvate + Ammonia (R00220, EC 4.3.1.19). Catalysed by threonine dehydratase: LOC309589202.
- 3-Aminopropanal <=> beta-Alanine. 3-Aminopropanal + NAD+ + H2O <=> beta-Alanine + NADH + H+ (R00904, EC 1.2.1.3). Catalysed by aldehyde dehydrogenase (NAD+): ALDH3A2; aldehyde dehydrogenase family 9 member A1: ALDH9A1 (309591433).
- Androstenedione <=> Testosterone. Testosterone + NAD+ <=> Androstenedione + NADH + H+ (R01836, EC 1.1.1.239). Catalysed by 17beta-estradiol 17-dehydrogenase / 3alpha(17beta)-hydroxysteroid dehydrogenase (NAD+): HSD17B2 (309593988).
- IMP <=> N6-(1,2-Dicarboxyethyl)-AMP. GTP + IMP + L-Aspartate <=> GDP + Orthophosphate + N6-(1,2-Dicarboxyethyl)-AMP (R01135, EC 6.3.4.4). Catalysed by adenylosuccinate synthase: ADSS2 (309588542), ADSS1 (309593634).
- Xanthosine 5'-phosphate <=> GMP. ATP + Xanthosine 5'-phosphate + Ammonia <=> AMP + Diphosphate + GMP (R01230, EC 6.3.5.2). Catalysed by GMP synthase (glutamine-hydrolysing): GMPS (309594257).
- Xanthosine 5'-phosphate <=> GMP. ATP + Xanthosine 5'-phosphate + L-Glutamine + H2O <=> AMP + Diphosphate + GMP + L-Glutamate (R01231, EC 6.3.5.2). Catalysed by GMP synthase (glutamine-hydrolysing): GMPS.
- 1D-myo-Inositol 3-phosphate <=> myo-Inositol. 1D-myo-Inositol 3-phosphate + H2O <=> myo-Inositol + Orthophosphate (R01187, EC 3.1.3.25). Catalysed by myo-inositol-1(or 4)-monophosphatase: IMPA1 (309587917), IMPA2 (309588414).
- Glycerone <=> Glycerone phosphate. ATP + Glycerone <=> ADP + Glycerone phosphate (R01011, EC 2.7.1.29). Catalysed by triose/dihydroxyacetone kinase / FAD-AMP lyase (cyclizing): TKFC (309593407).
- L-Arginine <=> Agmatine. L-Arginine <=> Agmatine + CO2 (R00566, EC 4.1.1.19). Catalysed by arginine decarboxylase: AZIN2 (309598705).
- N4-Acetylaminobutanal <=> 4-Acetamidobutanoate. N4-Acetylaminobutanal + NAD+ + H2O <=> 4-Acetamidobutanoate + NADH + H+ (R05050, EC 1.2.1.3). Catalysed by aldehyde dehydrogenase (NAD+): ALDH3A2; aldehyde dehydrogenase family 9 member A1: ALDH9A1.
- (Xyl)1 (Ser)1 <=> (Gal)1 (Xyl)1 (Ser)1. UDP-D-galactose + G00154 <=> UDP + G00155 (R05926, EC 2.4.1.133). Catalysed by xylosylprotein 4-beta-galactosyltransferase: B4GALT7 (309596409).
- L-Noradrenaline <=> L-Adrenaline. S-Adenosyl-L-methionine + L-Noradrenaline <=> S-Adenosyl-L-homocysteine + L-Adrenaline (R02533, EC 2.1.1.28). Catalysed by phenylethanolamine N-methyltransferase: PNMT (309600066).
- 2,5-Dioxopentanoate <=> 2-Oxoglutarate. 2,5-Dioxopentanoate + NADP+ + H2O <=> 2-Oxoglutarate + NADPH + H+ (R00264, EC 1.2.1.3). Catalysed by aldehyde dehydrogenase (NAD+): ALDH3A2.
- O-Phospho-L-serine <=> L-Serine. O-Phospho-L-serine + H2O <=> L-Serine + Orthophosphate (R00582, EC 3.1.3.3). Catalysed by phosphoserine phosphatase: PSPH (309598097).
- (Gal)2 (GlcA)1 (GlcNAc)1 (Xyl)1 (Ser)1 <=> (Gal)2 (GlcA)2 (GlcNAc)1 (Xyl)1 (Ser)1. UDP-D-glucuronate + G00162 <=> UDP + G00163 (R05935, EC 2.4.1.225). Catalysed by glucuronyl/N-acetylglucosaminyl transferase EXT2: EXT2 (309593659).
- Isocitrate <=> Citrate. Citrate <=> Isocitrate (R01324, EC 4.2.1.3). Catalysed by aconitate hydratase: ACO2, ACO1.
- D-Mannose <=> D-Mannose 6-phosphate. ATP + D-Mannose <=> ADP + D-Mannose 6-phosphate (R01326, EC 2.7.1.1). Catalysed by hexokinase: HK1, LOC309590027, HK3, LOC309601860, LOC309602873.
- Glucosylceramide <=> Lactosylceramide. Glucosylceramide + UDP-alpha-D-galactose <=> Lactosylceramide + UDP (R03354, EC 2.4.1.274). Catalysed by beta-1,4-galactosyltransferase 6: B4GALT6 (309595808); beta-1,4-galactosyltransferase 5: B4GALT5 (309596869).
- Sphingosine <=> Sphingosine 1-phosphate. Sphingosine + ATP <=> Sphingosine 1-phosphate + ADP (R01926, EC 2.7.1.91). Catalysed by sphingosine kinase: SPHK1 (309597534).
- Lc3Cer <=> Paragloboside. UDP-D-galactose + Lc3Cer <=> UDP + Paragloboside (R05977, EC 2.4.1.-). Catalysed by beta-1,4-galactosyltransferase 1: B4GALT1.
- D-Glucose 1-phosphate <=> D-Glucose 6-phosphate (R08639, EC 5.4.2.2). Catalysed by phosphoglucomutase: PGM1.
- Hexadecanoic acid <=> Palmitoyl-CoA. ATP + Hexadecanoic acid + CoA <=> AMP + Palmitoyl-CoA + Diphosphate (R01280, EC 6.2.1.3). Catalysed by long-chain-fatty-acid---CoA ligase: ACSL5 (309589218), ACSL1 (309592314), ACSL3 (309594035), ACSL4 (309595857), ACSL6 (309596330).
- (Glc)3 (GlcNAc)2 (Man)9 (PP-Dol)1 + Protein asparagine <=> Dolichyl diphosphate + (Glc)3 (GlcNAc)2 (Man)9 (Asn)1. Protein asparagine + G00008 <=> Dolichyl diphosphate + G00009 (R05976, EC 2.4.99.18). Catalysed by dolichyl-diphosphooligosaccharide---protein glycosyltransferase: STT3B (309587277), STT3A (309599233); dolichyl-diphosphooligosaccharide---protein glycosyltransferase subunit 1 (ribophorin I): RPN1 (309595361); dolichyl-diphosphooligosaccharide---protein glycosyltransferase subunit 2 (ribophorin II): RPN2 (309597009).
- 2-Oxoadipate <=> Glutaryl-CoA. 2-Oxoadipate + CoA + NAD+ <=> Glutaryl-CoA + CO2 + NADH + H+ (R01933, EC 1.2.1.-). Catalysed by dihydrolipoyl dehydrogenase: DLD.
- Succinyl-CoA <=> Succinate. GTP + Succinate + CoA <=> GDP + Orthophosphate + Succinyl-CoA (R00432, EC 6.2.1.4). Catalysed by succinyl-CoA synthetase alpha subunit: SUCLG1 (309591941); succinyl-CoA synthetase beta subunit: SUCLG2 (309594979), SUCLA2 (309604284).
- Succinyl-CoA <=> Succinate. ITP + Succinate + CoA <=> IDP + Orthophosphate + Succinyl-CoA (R00727, EC 6.2.1.4). Catalysed by succinyl-CoA synthetase alpha subunit: SUCLG1; succinyl-CoA synthetase beta subunit: SUCLG2, SUCLA2.
- Malonyl-[acyl-carrier protein] + Hexadecanoyl-[acp] <=> 3-Oxostearoyl-[acp]. Hexadecanoyl-[acp] + Malonyl-[acyl-carrier protein] <=> 3-Oxostearoyl-[acp] + Acyl-carrier protein + CO2 (R07762, EC 2.3.1.179). Catalysed by 3-oxoacyl-[acyl-carrier-protein] synthase II: OXSM.
- Octanoyl-[acp] <=> Octanoic acid. Octanoyl-[acp] + H2O <=> Acyl-carrier protein + Octanoic acid (R08157, EC 3.1.2.21). Catalysed by medium-chain acyl-[acyl-carrier-protein] hydrolase: OLAH.
- Decanoyl-[acp] <=> Decanoic acid. Decanoyl-[acp] + H2O <=> Acyl-carrier protein + Decanoic acid (R08158, EC 3.1.2.21). Catalysed by medium-chain acyl-[acyl-carrier-protein] hydrolase: OLAH.
- Tetradecanoyl-[acp] <=> Tetradecanoic acid. Tetradecanoyl-[acp] + H2O <=> Acyl-carrier protein + Tetradecanoic acid (R08159, EC 3.1.2.14). Catalysed by fatty acid synthase, animal type: FASN.
- Hexadecanoyl-[acp] <=> Hexadecanoic acid. Hexadecanoyl-[acp] + H2O <=> Acyl-carrier protein + Hexadecanoic acid (R01706, EC 2.3.1.85). Catalysed by fatty acid synthase, animal type: FASN.
- Hexadecanoic acid <=> Palmitoyl-CoA. Palmitoyl-CoA + H2O <=> CoA + Hexadecanoic acid (R01274, EC 3.1.2.2, 3.1.2.22). Catalysed by palmitoyl-protein thioesterase: PPT1 (309598702); acyl-coenzyme A thioesterase 7: ACOT7 (309598481).
- Links Retinyl palmitate and Hexadecanoic acid + Retinol. Retinyl palmitate + H2O <=> Retinol + Hexadecanoic acid (R02368, EC 3.1.1.-). Catalysed by patatin-like phospholipase domain-containing protein 4: PNPLA4 (309604478).
- Retinal <=> Retinoate. Retinal + NAD+ + H2O <=> Retinoate + NADH + H+ (R02123, EC 1.2.1.36). Catalysed by retinal dehydrogenase: ALDH1A3 (309594921), ALDH1A2 (309595603), ALDH1A1 (309603127).
- Retinoate <=> all-trans-4-Hydroxyretinoic acid. Retinoate + [Reduced NADPH---hemoprotein reductase] + Oxygen <=> all-trans-4-Hydroxyretinoic acid + [Oxidized NADPH---hemoprotein reductase] + H2O (R08392, EC 1.14.14.-). Catalysed by cytochrome P450 family 2 subfamily W1: LOC309591555 (309591555); cytochrome P450 family 26 subfamily B: CYP26B1 (309592130); cytochrome P450 family 26 subfamily C: CYP26C1 (309590195).
- Retinal <=> Retinoate. Retinal + Oxygen + H2O <=> Retinoate + Hydrogen peroxide (R02125, EC 1.2.3.1). Catalysed by aldehyde oxidase: LOC309591543 (309591543).
- Links Retinyl ester and 11-cis-Retinol. Retinyl ester + H2O <=> 11-cis-Retinol + Fatty acid (R08388, EC 3.1.1.64). Catalysed by retinoid isomerohydrolase / lutein isomerase: RPE65 (309591738).
- Pantetheine 4'-phosphate <=> Dephospho-CoA. Dephospho-CoA + H2O <=> Pantetheine 4'-phosphate + AMP (R03036, EC 3.6.1.9). Catalysed by ectonucleotide pyrophosphatase/phosphodiesterase family member 1/3: LOC309587957 (309587957), LOC309587959 (309587959).
- Acetoacetyl-CoA <=> Acetoacetate. Succinyl-CoA + Acetoacetate <=> Succinate + Acetoacetyl-CoA (R00410, EC 2.8.3.5). Catalysed by 3-oxoacid CoA-transferase: OXCT1 (309602840).
- Cholesterol <=> Cholesterol sulfate. Cholesterol + Sulfate <=> Cholesterol sulfate + H2O (R08941, EC 3.1.6.2). Catalysed by steryl-sulfatase: STS (309602939).
- Cholesterol <=> Cholesterol sulfate. Cholesterol + 3'-Phosphoadenylyl sulfate <=> Cholesterol sulfate + Adenosine 3',5'-bisphosphate (R08977, EC 2.8.2.2). Catalysed by alcohol sulfotransferase: SULT2B1 (309600993).
- Carnosine <=> beta-Alanyl-N(pi)-methyl-L-histidine. S-Adenosyl-L-methionine + Carnosine <=> S-Adenosyl-L-homocysteine + beta-Alanyl-N(pi)-methyl-L-histidine (R02144, EC 2.1.1.22). Catalysed by carnosine N-methyltransferase: LOC309601592 (309601592), CARNMT1 (309602971).
- beta-Alanine <=> Carnosine. Carnosine + H2O <=> beta-Alanine + L-Histidine (R01166, EC 3.4.13.20). Catalysed by beta-Ala-His dipeptidase: CNDP1 (309595203).
- beta-Alanine + N(pi)-Methyl-L-histidine <=> beta-Alanyl-N(pi)-methyl-L-histidine. beta-Alanyl-N(pi)-methyl-L-histidine + H2O <=> beta-Alanine + N(pi)-Methyl-L-histidine (R03288, EC 3.4.13.20). Catalysed by beta-Ala-His dipeptidase: CNDP1.
- Propanoyl-CoA <=> 2-Methylacetoacetyl-CoA. Propanoyl-CoA + Acetyl-CoA <=> CoA + 2-Methylacetoacetyl-CoA (R00927, EC 2.3.1.16). Catalysed by acetyl-CoA acyltransferase 2: LOC309601831, LOC309602240.
- L-Glutamate <=> L-Glutamine. L-Glutamine + H2O <=> L-Glutamate + Ammonia (R00256, EC 3.5.1.2, 6.3.5.5). Catalysed by glutaminase: GLS (309591404); carbamoyl-phosphate synthase / aspartate carbamoyltransferase / dihydroorotase: CAD.
- Glyoxylate <=> Glycolate. Glycolate + NADP+ <=> Glyoxylate + NADPH + H+ (R00465, EC 1.1.1.79). Catalysed by glyoxylate/hydroxypyruvate reductase: GRHPR.
- Acetate <=> Acetyl adenylate. ATP + Acetate <=> Diphosphate + Acetyl adenylate (R00316, EC 6.2.1.1). Catalysed by acetyl-CoA synthetase: ACSS1, LOC309593215, ACSS2.
- Acetyl adenylate <=> Acetyl-CoA. Acetyl adenylate + CoA <=> AMP + Acetyl-CoA (R00236, EC 6.2.1.1). Catalysed by acetyl-CoA synthetase: ACSS1, LOC309593215, ACSS2.
- Acetaldehyde <=> Acetate. Acetaldehyde + NAD+ + H2O <=> Acetate + NADH + H+ (R00710, EC 1.2.1.3). Catalysed by aldehyde dehydrogenase (NAD+): ALDH3A2; aldehyde dehydrogenase family 9 member A1: ALDH9A1.

This pathway is Metabolic pathways - Platalea leucorodia (Eurasian spoonbill).
KEGG pathway plec01100
